A KEGG organism pathway
Organism: Schaalia odontolytica (Prokaryotes > Bacteria > Actinomycetota > Schaalia) (part 4 of 5)
Projected from a reference pathway through KEGG orthologs, so not all of it need apply to this organism.

Further reactions
- L-Glutamate <=> L-Glutamine. L-Glutamine + H2O <=> L-Glutamate + Ammonia (R00256, EC 3.5.1.2, 6.3.5.5). Catalysed by carbamoyl-phosphate synthase large subunit: carB; carbamoyl-phosphate synthase small subunit: carA; phosphoribosylformylglycinamidine synthase subunit PurQ / glutaminase: purQ.
- L-Glutamate <=> D-Glutamate (R00260, EC 5.1.1.3). Catalysed by glutamate racemase: FBF35_07090.
- L-Glutamate <=> (S)-1-Pyrroline-5-carboxylate. (S)-1-Pyrroline-5-carboxylate + NAD+ + 2 H2O <=> L-Glutamate + NADH + H+ (R00707, EC 1.2.1.88). Catalysed by RHH-type transcriptional regulator, proline utilization regulon repressor / proline dehydrogenase / delta 1-pyrroline-5-carboxylate dehydrogenase: FBF35_06420.
- (4R)-4-Hydroxy-2-oxoglutarate <=> L-erythro-4-Hydroxyglutamate. L-erythro-4-Hydroxyglutamate + 2-Oxoglutarate <=> (4R)-4-Hydroxy-2-oxoglutarate + L-Glutamate (R05052, EC 2.6.1.1). Catalysed by aspartate aminotransferase: FBF35_02155.
- L-erythro-4-Hydroxyglutamate <=> L-1-Pyrroline-3-hydroxy-5-carboxylate. L-1-Pyrroline-3-hydroxy-5-carboxylate + NAD+ + 2 H2O <=> L-erythro-4-Hydroxyglutamate + NADH + H+ (R04444, EC 1.2.1.88). Catalysed by RHH-type transcriptional regulator, proline utilization regulon repressor / proline dehydrogenase / delta 1-pyrroline-5-carboxylate dehydrogenase: FBF35_06420.
- L-erythro-4-Hydroxyglutamate <=> L-1-Pyrroline-3-hydroxy-5-carboxylate. L-1-Pyrroline-3-hydroxy-5-carboxylate + NADP+ + 2 H2O <=> L-erythro-4-Hydroxyglutamate + NADPH + H+ (R04445, EC 1.2.1.88). Catalysed by RHH-type transcriptional regulator, proline utilization regulon repressor / proline dehydrogenase / delta 1-pyrroline-5-carboxylate dehydrogenase: FBF35_06420.
- L-erythro-4-Hydroxyglutamate <=> L-4-Hydroxyglutamate semialdehyde. L-erythro-4-Hydroxyglutamate + NADH + H+ <=> L-4-Hydroxyglutamate semialdehyde + NAD+ + H2O (R05051, EC 1.2.1.88). Catalysed by RHH-type transcriptional regulator, proline utilization regulon repressor / proline dehydrogenase / delta 1-pyrroline-5-carboxylate dehydrogenase: FBF35_06420.
- Glycine <=> L-Threonine. L-Threonine <=> Glycine + Acetaldehyde (R00751, EC 4.1.2.48). Catalysed by threonine aldolase: FBF35_02555.
- Pyruvate <=> Acetyl-CoA. Pyruvate + CoA + NAD+ <=> Acetyl-CoA + CO2 + NADH + H+ (R00209, EC 1.2.1.104). Catalysed by pyruvate dehydrogenase E1 component: aceE (FBF35_04795); dihydrolipoyl dehydrogenase: lpdA; pyruvate dehydrogenase E2 component (dihydrolipoyllysine-residue acetyltransferase): FBF35_02255, sucB (FBF35_05060).
- Pyruvate <=> Acetyl-CoA. Acetyl-CoA + Formate <=> CoA + Pyruvate (R00212, EC 2.3.1.54). Catalysed by formate C-acetyltransferase: pflB (FBF35_04085).
- Pyruvate <=> (S)-Lactate. (S)-Lactate + NAD+ <=> Pyruvate + NADH + H+ (R00703, EC 1.1.1.27). Catalysed by L-lactate dehydrogenase: FBF35_06645.
- Pyruvate <=> L-Cysteine. L-Cysteine + H2O <=> Hydrogen sulfide + Pyruvate + Ammonia (R00782, EC 4.4.1.13). Catalysed by cysteine-S-conjugate beta-lyase: FBF35_03760, FBF35_10265.
- L-Cystine <=> Thiocysteine. L-Cystine + H2O <=> Pyruvate + Ammonia + Thiocysteine (R02408, EC 4.4.1.13). Catalysed by cysteine-S-conjugate beta-lyase: FBF35_03760, FBF35_10265.
- L-Cysteate <=> 3-Sulfopyruvate. L-Cysteate + 2-Oxoglutarate <=> 3-Sulfopyruvate + L-Glutamate (R02433, EC 2.6.1.1). Catalysed by aspartate aminotransferase: FBF35_02155.
- D-Alanine <=> D-Alanyl-D-alanine. ATP + 2 D-Alanine <=> ADP + Orthophosphate + D-Alanyl-D-alanine (R01150, EC 6.3.2.4). Catalysed by D-alanine-D-alanine ligase: FBF35_03835, FBF35_10400.
- Pyruvate <=> Acetate. Pyruvate + Ubiquinone + H2O <=> Acetate + Ubiquinol + CO2 (R03145, EC 1.2.5.1). Catalysed by pyruvate dehydrogenase (quinone): FBF35_08800.
- 3-Sulfinylpyruvate <=> 3-Sulfino-L-alanine. 3-Sulfino-L-alanine + 2-Oxoglutarate <=> 3-Sulfinylpyruvate + L-Glutamate (R02619, EC 2.6.1.1). Catalysed by aspartate aminotransferase: FBF35_02155.
- L-Cysteine + [Enzyme]-cysteine <=> [Enzyme]-S-sulfanylcysteine. [Enzyme]-cysteine + L-Cysteine <=> [Enzyme]-S-sulfanylcysteine + L-Alanine (R07460, EC 2.8.1.7). Catalysed by cysteine desulfurase: FBF35_04270.
- Mercaptopyruvate <=> L-Cysteine. L-Cysteine + 2-Oxoglutarate <=> Mercaptopyruvate + Glutamate (R00896, EC 2.6.1.1). Catalysed by aspartate aminotransferase: FBF35_02155.
- Phosphoenolpyruvate <=> Pyruvate. Nucleoside triphosphate + Pyruvate <=> NDP + Phosphoenolpyruvate (R02320, EC 2.7.1.40). Catalysed by pyruvate kinase: pyk.
- 2-Oxoglutarate <=> Succinyl-CoA. 2-Oxoglutarate + CoA + NAD+ <=> Succinyl-CoA + CO2 + NADH + H+ (R08549, EC 1.2.1.105). Catalysed by dihydrolipoyl dehydrogenase: lpdA; multifunctional 2-oxoglutarate metabolism enzyme: FBF35_03310.
- D-Glutamate <=> D-Glutamine. D-Glutamine + H2O <=> D-Glutamate + Ammonia (R01579, EC 3.5.1.2). Catalysed by phosphoribosylformylglycinamidine synthase subunit PurQ / glutaminase: purQ.
- (S)-Methylmalonate semialdehyde <=> Propanoyl-CoA. (S)-Methylmalonate semialdehyde + CoA + NAD+ <=> Propanoyl-CoA + CO2 + NADH + H+ (R00935, EC 1.2.1.27). Catalysed by malonate-semialdehyde dehydrogenase (acetylating) / methylmalonate-semialdehyde dehydrogenase: FBF35_02920.
- Mandelonitrile <=> Prunasin. Prunasin + H2O <=> Mandelonitrile + D-Glucose (R02558, EC 3.2.1.21). Catalysed by beta-glucosidase: FBF35_04470, FBF35_08775.
- Prunasin <=> Amygdalin. Prunasin + D-Glucose <=> Amygdalin + H2O (R02985, EC 3.2.1.21). Catalysed by beta-glucosidase: FBF35_04470, FBF35_08775.
- Quercetin <=> Isoquercitrin. Isoquercitrin + H2O <=> Quercetin + beta-D-Glucose (R13065, EC 3.2.1.21). Catalysed by beta-glucosidase: FBF35_04470, FBF35_08775.
- Itaconate <=> Itaconyl-CoA. ATP + Itaconate + CoA <=> ADP + Orthophosphate + Itaconyl-CoA (R02404, EC 6.2.1.5). Catalysed by succinyl-CoA synthetase alpha subunit: sucD; succinyl-CoA synthetase beta subunit: sucC.
- 2-Deoxy-5-keto-D-gluconic acid 6-phosphate <=> 2-Deoxy-5-keto-D-gluconic acid. 2-Deoxy-5-keto-D-gluconic acid + ATP <=> 2-Deoxy-5-keto-D-gluconic acid 6-phosphate + ADP (R05661, EC 2.7.1.92). Catalysed by 5-dehydro-2-deoxygluconokinase: iolC (FBF35_02905).
- D-Fructose 6-phosphate <=> D-Fructose 1,6-bisphosphate. Diphosphate + D-Fructose 6-phosphate <=> Orthophosphate + D-Fructose 1,6-bisphosphate (R00764, EC 2.7.1.90). Catalysed by diphosphate-dependent phosphofructokinase: FBF35_04585.
- GTP <=> Guanosine 3'-diphosphate 5'-triphosphate. ATP + GTP <=> AMP + Guanosine 3'-diphosphate 5'-triphosphate (R00429, EC 2.7.6.5). Catalysed by GTP diphosphokinase / guanosine-3',5'-bis(diphosphate) 3'-diphosphatase: FBF35_05775.
- Guanosine 3'-diphosphate 5'-triphosphate <=> Guanosine 3',5'-bis(diphosphate). Guanosine 3'-diphosphate 5'-triphosphate + H2O <=> Guanosine 3',5'-bis(diphosphate) + Orthophosphate (R03409, EC 3.6.1.11, 3.6.1.40). Catalysed by exopolyphosphatase / guanosine-5'-triphosphate,3'-diphosphate pyrophosphatase: FBF35_08125.
- Guanosine 3',5'-bis(diphosphate) <=> GDP. Guanosine 3',5'-bis(diphosphate) + H2O <=> GDP + Diphosphate (R00336, EC 3.1.7.2). Catalysed by GTP diphosphokinase / guanosine-3',5'-bis(diphosphate) 3'-diphosphatase: FBF35_05775.
- GDP <=> GTP. GTP + Pyruvate <=> GDP + Phosphoenolpyruvate (R00430, EC 2.7.1.40). Catalysed by pyruvate kinase: pyk.
- GTP <=> 3',5'-Cyclic GMP. GTP <=> 3',5'-Cyclic GMP + Diphosphate (R00434, EC 4.6.1.1). Catalysed by adenylate cyclase: FBF35_07895.
- Guanine <=> GMP. GMP + Diphosphate <=> Guanine + 5-Phospho-alpha-D-ribose 1-diphosphate (R01229, EC 2.4.2.8). Catalysed by hypoxanthine phosphoribosyltransferase: hpt (FBF35_01575).
- Xanthine <=> Xanthosine 5'-phosphate. Xanthosine 5'-phosphate + Diphosphate <=> Xanthine + 5-Phospho-alpha-D-ribose 1-diphosphate (R02142, EC 2.4.2.8). Catalysed by hypoxanthine phosphoribosyltransferase: hpt.
- Xanthosine 5'-phosphate <=> Xanthosine. Xanthosine 5'-phosphate + H2O <=> Xanthosine + Orthophosphate (R02719, EC 3.1.3.5). Catalysed by 5'-nucleotidase: FBF35_00240, FBF35_08400; 5'-nucleotidase: FBF35_09155.
- Xanthosine <=> Xanthine. Xanthosine + Orthophosphate <=> Xanthine + alpha-D-Ribose 1-phosphate (R02297, EC 2.4.2.1). Catalysed by purine-nucleoside phosphorylase: FBF35_03755; purine-nucleoside phosphorylase: deoD.
- dGTP <=> dGMP. dGTP + H2O <=> dGMP + Diphosphate (R01855, EC 3.6.1.-). Catalysed by XTP/dITP diphosphohydrolase: rdgB (FBF35_07070).
- dGTP <=> Deoxyguanosine. dGTP + H2O <=> Deoxyguanosine + Triphosphate (R01856, EC 3.1.5.1). Catalysed by dGTPase: FBF35_03615.
- Deoxyguanosine <=> dGMP. dGMP + H2O <=> Deoxyguanosine + Orthophosphate (R01968, EC 3.1.3.5). Catalysed by 5'-nucleotidase: FBF35_00240, FBF35_08400; 5'-nucleotidase: FBF35_09155.
- Deoxyguanosine <=> Guanine. Deoxyguanosine + Orthophosphate <=> Guanine + 2-Deoxy-D-ribose 1-phosphate (R01969, EC 2.4.2.1). Catalysed by purine-nucleoside phosphorylase: FBF35_03755; purine-nucleoside phosphorylase: deoD.
- GTP <=> dGTP. GTP + Formate <=> dGTP + CO2 + H2O (R11633, EC 1.1.98.6). Catalysed by ribonucleoside-triphosphate reductase (formate): FBF35_09795.
- Dihydrofolate <=> Folate. Dihydrofolate + NAD+ <=> Folate + NADH + H+ (R02235, EC 1.5.1.3). Catalysed by dihydrofolate reductase: FBF35_06950.
- Folate <=> Tetrahydrofolate. Tetrahydrofolate + 2 NAD+ <=> Folate + 2 NADH + 2 H+ (R00937, EC 1.5.1.3). Catalysed by dihydrofolate reductase: FBF35_06950.
- Tetrahydrofolate <=> 10-Formyltetrahydrofolate. 10-Formyltetrahydrofolate + H2O <=> Formate + Tetrahydrofolate (R00944, EC 3.5.1.10). Catalysed by formyltetrahydrofolate deformylase: purU (FBF35_08250).
- Folinic acid <=> 5,10-Methenyltetrahydrofolate. ATP + Folinic acid + H+ <=> ADP + Orthophosphate + 5,10-Methenyltetrahydrofolate (R02301, EC 6.3.3.2). Catalysed by 5-formyltetrahydrofolate cyclo-ligase: FBF35_08870.
- Tetrahydrofolate <=> 10-Formyltetrahydrofolate. L-Methionyl-tRNA + 10-Formyltetrahydrofolate <=> Tetrahydrofolate + N-Formylmethionyl-tRNA (R03940, EC 2.1.2.9). Catalysed by methionyl-tRNA formyltransferase: FBF35_05295.
- Folate <=> Tetrahydrofolate. Tetrahydrofolate + 2 NADP+ <=> Folate + 2 NADPH + 2 H+ (R00940, EC 1.5.1.3). Catalysed by dihydrofolate reductase: FBF35_06950.
- Dihydrofolate <=> Folate. Dihydrofolate + NADP+ <=> Folate + NADPH + H+ (R02236, EC 1.5.1.3). Catalysed by dihydrofolate reductase: FBF35_06950.
- L-Methionine <=> Methanethiol. O-Acetyl-L-homoserine + Methanethiol <=> L-Methionine + Acetate (R00651, EC 2.5.1.49). Catalysed by O-acetylhomoserine (thiol)-lyase: FBF35_01540.
- Adenylyl sulfate <=> P1,P4-Bis(5'-adenosyl)tetraphosphate. Adenylyl sulfate + ATP <=> Sulfate + P1,P4-Bis(5'-adenosyl)tetraphosphate (R01618, EC 2.7.7.53). Catalysed by ATP adenylyltransferase: FBF35_05920.
- Adenosine <=> Adenine. Adenosine + Orthophosphate <=> Adenine + alpha-D-Ribose 1-phosphate (R01561, EC 2.4.2.1). Catalysed by purine-nucleoside phosphorylase: FBF35_03755; purine-nucleoside phosphorylase: deoD; purine-nucleoside/S-methyl-5'-thioadenosine phosphorylase / adenosine deaminase: FBF35_06520.
- AMP <=> Adenine. AMP + Diphosphate <=> Adenine + 5-Phospho-alpha-D-ribose 1-diphosphate (R00190, EC 2.4.2.7). Catalysed by adenine phosphoribosyltransferase: FBF35_05780.
- P1,P4-Bis(5'-adenosyl)tetraphosphate <=> ADP. ADP + ATP <=> Orthophosphate + P1,P4-Bis(5'-adenosyl)tetraphosphate (R00126, EC 2.7.7.53). Catalysed by ATP adenylyltransferase: FBF35_05920.
- ATP <=> 3',5'-Cyclic AMP. ATP <=> 3',5'-Cyclic AMP + Diphosphate (R00089, EC 4.6.1.1). Catalysed by adenylate cyclase: FBF35_07895.
- dATP <=> dADP. dATP + Pyruvate <=> dADP + Phosphoenolpyruvate (R01138, EC 2.7.1.40). Catalysed by pyruvate kinase: pyk.
- dADP <=> dAMP. ATP + dAMP <=> ADP + dADP (R01547, EC 2.7.4.3). Catalysed by adenylate kinase: FBF35_08640.
- dAMP <=> Deoxyadenosine. dAMP + H2O <=> Deoxyadenosine + Orthophosphate (R02088, EC 3.1.3.5). Catalysed by 5'-nucleotidase: FBF35_00240, FBF35_08400; 5'-nucleotidase: FBF35_09155.
- Deoxyadenosine <=> Deoxyinosine. Deoxyadenosine + H2O <=> Deoxyinosine + Ammonia (R02556, EC 3.5.4.4). Catalysed by adenosine deaminase: FBF35_02145.
- Deoxyadenosine <=> Adenine. Deoxyadenosine + Orthophosphate <=> Adenine + 2-Deoxy-D-ribose 1-phosphate (R02557, EC 2.4.2.1). Catalysed by purine-nucleoside phosphorylase: FBF35_03755; purine-nucleoside phosphorylase: deoD.
- ATP <=> dATP. ATP + Formate <=> dATP + CO2 + H2O (R11634, EC 1.1.98.6). Catalysed by ribonucleoside-triphosphate reductase (formate): FBF35_09795.
- 1-(5'-Phosphoribosyl)-5-amino-4-imidazolecarboxamide <=> 5-Amino-4-imidazolecarboxyamide. 1-(5'-Phosphoribosyl)-5-amino-4-imidazolecarboxamide + Diphosphate <=> 5-Amino-4-imidazolecarboxyamide + 5-Phospho-alpha-D-ribose 1-diphosphate (R04378, EC 2.4.2.7). Catalysed by adenine phosphoribosyltransferase: FBF35_05780.
- Hypoxanthine <=> Adenine. Adenine + H2O <=> Hypoxanthine + Ammonia (R01244, EC 3.5.4.2). Catalysed by adenine deaminase: add (FBF35_04055).
- Hypoxanthine <=> Deoxyinosine. Deoxyinosine + Orthophosphate <=> Hypoxanthine + 2-Deoxy-D-ribose 1-phosphate (R02748, EC 2.4.2.1). Catalysed by purine-nucleoside phosphorylase: FBF35_03755; purine-nucleoside phosphorylase: deoD.
- IMP <=> Hypoxanthine. IMP + Diphosphate <=> Hypoxanthine + 5-Phospho-alpha-D-ribose 1-diphosphate (R01132, EC 2.4.2.8). Catalysed by hypoxanthine phosphoribosyltransferase: hpt.
- Dimethylallyl diphosphate <=> tRNA containing 6-isopentenyladenosine. Dimethylallyl diphosphate + tRNA adenine <=> Diphosphate + tRNA containing 6-isopentenyladenosine (R01122, EC 2.5.1.75). Catalysed by tRNA dimethylallyltransferase: miaA (FBF35_06670).
- 3-Methyl-2-oxobutanoic acid <=> [Dihydrolipoyllysine-residue (2-methylpropanoyl)transferase] S-(2-methylpropanoyl)dihydrolipoyllysine. 3-Methyl-2-oxobutanoic acid + Enzyme N6-(lipoyl)lysine <=> [Dihydrolipoyllysine-residue (2-methylpropanoyl)transferase] S-(2-methylpropanoyl)dihydrolipoyllysine + CO2 (R01701, EC 1.2.4.4). Catalysed by 2-oxoisovalerate dehydrogenase E1 component: FBF35_02265.
- 2-Oxobutanoate <=> Propanoyl-CoA. 2-Oxobutanoate + CoA <=> Propanoyl-CoA + Formate (R06987, EC 2.3.1.54). Catalysed by formate C-acetyltransferase: pflB.
- 2-Oxobutanoate <=> 2-(alpha-Hydroxypropyl)thiamine diphosphate. 2-Oxobutanoate + Thiamin diphosphate <=> 2-(alpha-Hydroxypropyl)thiamine diphosphate + CO2 (R10996, EC 1.2.4.4). Catalysed by 2-oxoisovalerate dehydrogenase E1 component: FBF35_02265.
- 2-(alpha-Hydroxypropyl)thiamine diphosphate <=> Enzyme N6-(S-propyldihydrolipoyl)lysine. 2-(alpha-Hydroxypropyl)thiamine diphosphate + Enzyme N6-(lipoyl)lysine <=> Enzyme N6-(S-propyldihydrolipoyl)lysine + Thiamin diphosphate (R10997, EC 1.2.4.4). Catalysed by 2-oxoisovalerate dehydrogenase E1 component: FBF35_02265.
- (S)-3-Methyl-2-oxopentanoic acid <=> [Dihydrolipoyllysine-residue (2-methylpropanoyl)transferase] S-(2-methylbutanoyl)dihydrolipoyllysine. (S)-3-Methyl-2-oxopentanoic acid + Enzyme N6-(lipoyl)lysine <=> [Dihydrolipoyllysine-residue (2-methylpropanoyl)transferase] S-(2-methylbutanoyl)dihydrolipoyllysine + CO2 (R04225, EC 1.2.4.4). Catalysed by 2-oxoisovalerate dehydrogenase E1 component: FBF35_02265.
- alpha-D-Glucose <=> D-Fructose (R00878, EC 5.3.1.5). Catalysed by xylose isomerase: FBF35_10255.
- D-Fructose <=> D-Fructose 6-phosphate. ATP + D-Fructose <=> ADP + D-Fructose 6-phosphate (R00760, EC 2.7.1.4). Catalysed by fructokinase: FBF35_06095, FBF35_08080.
- D-Fructose 1-phosphate <=> Glycerone phosphate. D-Fructose 1-phosphate <=> Glycerone phosphate + D-Glyceraldehyde (R02568, EC 4.1.2.13). Catalysed by fructose-bisphosphate aldolase, class II: FBF35_01935, fbaA.
- alpha-D-Glucose <=> beta-D-Glucose (R01602, EC 5.1.3.3). Catalysed by aldose 1-epimerase: FBF35_04045.
- beta-D-Glucose <=> beta-D-Glucose 6-phosphate. ATP + beta-D-Glucose <=> ADP + beta-D-Glucose 6-phosphate (R01600, EC 2.7.1.2). Catalysed by glucokinase: FBF35_01925, FBF35_02125, FBF35_07130.
- beta-D-Glucose <=> beta-D-Glucose 6-phosphate. Polyphosphate + beta-D-Glucose <=> Polyphosphate + beta-D-Glucose 6-phosphate (R02187, EC 2.7.1.63). Catalysed by polyphosphate glucokinase: FBF35_04855, FBF35_08600.
- alpha-D-Glucose <=> Dextrin. Dextrin + H2O <=> D-Glucose + Dextrin (R01791, EC 3.2.1.10). Catalysed by oligo-1,6-glucosidase: FBF35_01855, FBF35_05955.
- alpha-D-Glucose 6-phosphate <=> alpha-D-Glucose. Protein N(pi)-phospho-L-histidine + D-Glucose <=> Protein histidine + alpha-D-Glucose 6-phosphate (R02738, EC 2.7.1.199). Catalysed by sugar PTS system EIIA component: FBF35_04450.
- CTP <=> CMP. CTP + H2O <=> CMP + Diphosphate (R00515, EC 3.6.1.-). Catalysed by nucleoside triphosphate pyrophosphatase: FBF35_07900.
- CMP <=> Cytidine. CMP + H2O <=> Cytidine + Orthophosphate (R00511, EC 3.1.3.5). Catalysed by 5'-nucleotidase: FBF35_00240, FBF35_08400; 5'-nucleotidase: FBF35_09155.
- Cytidine <=> Uridine. Cytidine + H2O <=> Uridine + Ammonia (R01878, EC 3.5.4.5). Catalysed by cytidine deaminase: FBF35_08375.
- CDP <=> CMP. ATP + CMP <=> ADP + CDP (R00512, EC 2.7.4.25). Catalysed by CMP/dCMP kinase: cmk (FBF35_05430).
- dCTP <=> dUTP. dCTP + H2O <=> dUTP + Ammonia (R02325, EC 3.5.4.13). Catalysed by dCTP deaminase: FBF35_09580.
- dUDP <=> dUMP. ATP + dUMP <=> ADP + dUDP (R02098, EC 2.7.4.9). Catalysed by dTMP kinase: FBF35_01210.
- dUTP <=> UTP. UTP + Formate <=> dUTP + CO2 + H2O (R11635, EC 1.1.98.6). Catalysed by ribonucleoside-triphosphate reductase (formate): FBF35_09795.
- CTP <=> dCTP. CTP + Formate <=> dCTP + CO2 + H2O (R11636, EC 1.1.98.6). Catalysed by ribonucleoside-triphosphate reductase (formate): FBF35_09795.
- L-Serine <=> Dehydroalanine. L-Serine <=> Dehydroalanine + H2O (R00590, EC 4.3.1.17). Catalysed by L-serine dehydratase: FBF35_00765.
- L-Serine <=> 5,10-Methylenetetrahydromethanopterin. L-Serine + 5,6,7,8-Tetrahydromethanopterin <=> 5,10-Methylenetetrahydromethanopterin + Glycine + H2O (R09099, EC 2.1.2.1). Catalysed by glycine hydroxymethyltransferase: FBF35_08185.
- Chitobiose <=> N-Acetyl-D-glucosamine. Chitobiose + H2O <=> 2 N-Acetyl-D-glucosamine (R00022, EC 3.2.1.52). Catalysed by hexosaminidase: FBF35_07950, FBF35_09145.
- Uroporphyrinogen I <=> Coproporphyrinogen I. Uroporphyrinogen I <=> Coproporphyrinogen I + 4 CO2 (R04972, EC 4.1.1.37). Catalysed by uroporphyrinogen decarboxylase: hemE.
- Hydroxyproline <=> L-1-Pyrroline-3-hydroxy-5-carboxylate. Hydroxyproline + NAD+ <=> L-1-Pyrroline-3-hydroxy-5-carboxylate + NADH + H+ (R03291, EC 1.5.1.2). Catalysed by pyrroline-5-carboxylate reductase: proC.
- Hydroxyproline <=> L-1-Pyrroline-3-hydroxy-5-carboxylate. Hydroxyproline + NADP+ <=> L-1-Pyrroline-3-hydroxy-5-carboxylate + NADPH + H+ (R03293, EC 1.5.1.2). Catalysed by pyrroline-5-carboxylate reductase: proC.
- alpha-D-Ribose 1-phosphate <=> D-Ribose 5-phosphate (R01057, EC 5.4.2.2). Catalysed by phosphoglucomutase: FBF35_09725.
- UMP <=> UTP. UTP + H2O <=> UMP + Diphosphate (R00662, EC 3.6.1.-). Catalysed by nucleoside triphosphate pyrophosphatase: FBF35_07900.
- UMP <=> Uridine. UMP + H2O <=> Uridine + Orthophosphate (R00963, EC 3.1.3.5). Catalysed by 5'-nucleotidase: FBF35_00240, FBF35_08400; 5'-nucleotidase: FBF35_09155.
- UMP <=> Uracil. UMP + Diphosphate <=> Uracil + 5-Phospho-alpha-D-ribose 1-diphosphate (R00966, EC 2.4.2.9). Catalysed by uracil phosphoribosyltransferase: FBF35_01015; pyrimidine operon attenuation protein / uracil phosphoribosyltransferase: pyrR (FBF35_05230).
- Thiamin diphosphate <=> Thiamin monophosphate. Thiamin diphosphate + H2O <=> Thiamin monophosphate + Orthophosphate (R00615, EC 3.6.1.-). Catalysed by ribosome biogenesis GTPase / thiamine phosphate phosphatase: rsgA.
- Thiamin diphosphate <=> Thiamin triphosphate. Thiamin diphosphate + ADP <=> Thiamin triphosphate + AMP (R11319, EC 2.7.4.3). Catalysed by adenylate kinase: FBF35_08640.
- Inositol 1-phosphate <=> myo-Inositol. Inositol 1-phosphate + H2O <=> myo-Inositol + Orthophosphate (R01185, EC 3.1.3.25). Catalysed by myo-inositol-1(or 4)-monophosphatase: FBF35_05220.
- myo-Inositol <=> 2,4,6/3,5-Pentahydroxycyclohexanone. myo-Inositol + NAD+ <=> 2,4,6/3,5-Pentahydroxycyclohexanone + NADH + H+ (R01183, EC 1.1.1.18). Catalysed by myo-inositol 2-dehydrogenase / D-chiro-inositol 1-dehydrogenase: iolG (FBF35_02890), FBF35_02930.
- 2,4,6/3,5-Pentahydroxycyclohexanone <=> 3D-3,5/4-Trihydroxycyclohexane-1,2-dione. 2,4,6/3,5-Pentahydroxycyclohexanone <=> 3D-3,5/4-Trihydroxycyclohexane-1,2-dione + H2O (R02782, EC 4.2.1.44). Catalysed by inosose dehydratase: iolE (FBF35_02870), FBF35_02925.
- 3D-3,5/4-Trihydroxycyclohexane-1,2-dione <=> 5-Deoxy-D-glucuronate. 3D-3,5/4-Trihydroxycyclohexane-1,2-dione + H2O <=> 5-Deoxy-D-glucuronate (R08603, EC 3.7.1.22). Catalysed by 3D-(3,5/4)-trihydroxycyclohexane-1,2-dione acylhydrolase (decyclizing): iolD (FBF35_02915).
- 5-Deoxy-D-glucuronate <=> 2-Deoxy-5-keto-D-gluconic acid (R08503, EC 5.3.1.30). Catalysed by 5-deoxy-glucuronate isomerase: iolB (FBF35_02910).
- 1-Phosphatidyl-D-myo-inositol <=> Phosphatidyl-myo-inositol monomannoside. GDP-D-mannose + 1-Phosphatidyl-D-myo-inositol <=> GDP + Phosphatidyl-myo-inositol monomannoside (R12038, EC 2.4.1.345). Catalysed by phosphatidyl-myo-inositol alpha-mannosyltransferase: FBF35_05905.
- Menaquinone <=> Menaquinol. Menaquinone + H+ + NADH <=> Menaquinol + NAD+ (R02964, EC 1.6.5.2). Catalysed by NAD(P)H dehydrogenase (quinone): FBF35_03725; NAD(P)H dehydrogenase (quinone): FBF35_10240.
- 2-Polyprenyl-6-methoxy-1,4-benzoquinone <=> 2-Polyprenyl-3-methyl-6-methoxy-1,4-benzoquinone. 2-Polyprenyl-6-methoxy-1,4-benzoquinone + S-Adenosyl-L-methionine <=> 2-Polyprenyl-3-methyl-6-methoxy-1,4-benzoquinone + S-Adenosyl-L-homocysteine (R08774). Catalysed by demethylmenaquinone methyltransferase / 2-methoxy-6-polyprenyl-1,4-benzoquinol methylase: FBF35_01885.
- Links Ubiquinol and Ubiquinone. 2 Ubiquinol + Oxygen + 4 H+ <=> 2 Ubiquinone + 2 H2O + 4 H+ (R11325, EC 7.1.1.7). Catalysed by cytochrome bd ubiquinol oxidase subunit I: FBF35_06345; cytochrome bd ubiquinol oxidase subunit II: cydB (FBF35_06350).
- meso-2,6-Diaminoheptanedioate <=> UDP-N-acetylmuramoyl-L-alanyl-gamma-D-glutamyl-meso-2,6-diaminopimelate. ATP + UDP-N-acetylmuramoyl-L-alanyl-D-glutamate + meso-2,6-Diaminoheptanedioate <=> ADP + Orthophosphate + UDP-N-acetylmuramoyl-L-alanyl-gamma-D-glutamyl-meso-2,6-diaminopimelate (R02788, EC 6.3.2.13). Catalysed by UDP-N-acetylmuramoyl-L-alanyl-D-glutamate--2,6-diaminopimelate ligase: FBF35_05395.
- UDP-N-acetylmuramoyl-L-alanyl-gamma-D-glutamyl-meso-2,6-diaminopimelate <=> UDP-N-acetylmuramoyl-L-alanyl-D-glutamyl-6-carboxy-L-lysyl-D-alanyl-D-alanine. ATP + UDP-N-acetylmuramoyl-L-alanyl-gamma-D-glutamyl-meso-2,6-diaminopimelate + D-Alanyl-D-alanine <=> ADP + Orthophosphate + UDP-N-acetylmuramoyl-L-alanyl-D-glutamyl-6-carboxy-L-lysyl-D-alanyl-D-alanine (R04617, EC 6.3.2.10). Catalysed by UDP-N-acetylmuramoyl-tripeptide--D-alanyl-D-alanine ligase: FBF35_06560.
- UDP-N-acetylmuramoyl-L-alanyl-D-glutamyl-6-carboxy-L-lysyl-D-alanyl-D-alanine <=> Undecaprenyl-diphospho-N-acetylmuramoyl-L-alanyl-D-glutamyl-meso-2,6-diaminopimeloyl-D-alanyl-D-alanine. UDP-N-acetylmuramoyl-L-alanyl-D-glutamyl-6-carboxy-L-lysyl-D-alanyl-D-alanine + di-trans,poly-cis-Undecaprenyl phosphate <=> UMP + Undecaprenyl-diphospho-N-acetylmuramoyl-L-alanyl-D-glutamyl-meso-2,6-diaminopimeloyl-D-alanyl-D-alanine (R05630, EC 2.7.8.13). Catalysed by phospho-N-acetylmuramoyl-pentapeptide-transferase: FBF35_06555.
- Undecaprenyl-diphospho-N-acetylmuramoyl-L-alanyl-D-glutamyl-meso-2,6-diaminopimeloyl-D-alanyl-D-alanine <=> Undecaprenyl-diphospho-N-acetylmuramoyl-(N-acetylglucosamine)-L-alanyl-D-glutamyl-meso-2,6-diaminopimeloyl-D-alanyl-D-alanine. Undecaprenyl-diphospho-N-acetylmuramoyl-L-alanyl-D-glutamyl-meso-2,6-diaminopimeloyl-D-alanyl-D-alanine + UDP-N-acetyl-alpha-D-glucosamine <=> Undecaprenyl-diphospho-N-acetylmuramoyl-(N-acetylglucosamine)-L-alanyl-D-glutamyl-meso-2,6-diaminopimeloyl-D-alanyl-D-alanine + UDP (R05032, EC 2.4.1.227). Catalysed by UDP-N-acetylglucosamine--N-acetylmuramyl-(pentapeptide) pyrophosphoryl-undecaprenol N-acetylglucosamine transferase: murG (FBF35_06540).
- Sucrose <=> D-Glucose + D-Fructose. Sucrose + H2O <=> D-Fructose + D-Glucose (R00801, EC 3.2.1.10, 3.2.1.26). Catalysed by oligo-1,6-glucosidase: FBF35_01855, FBF35_05955; beta-fructofuranosidase: FBF35_02355.
- Cellobiose <=> D-Glucose. Cellobiose + H2O <=> 2 D-Glucose (R00306, EC 3.2.1.21). Catalysed by beta-glucosidase: FBF35_04470, FBF35_08775.
- Cellodextrin <=> Cellobiose. Cellodextrin + (n-2) H2O <=> (n-2) D-Glucose + Cellobiose (R02887, EC 3.2.1.21). Catalysed by beta-glucosidase: FBF35_04470, FBF35_08775.
- beta-D-Glucoside <=> D-Glucose. beta-D-Glucoside + H2O <=> D-Glucose + ROH (R03527, EC 3.2.1.21). Catalysed by beta-glucosidase: FBF35_04470, FBF35_08775.
- L-Xylulose <=> L-Xylulose 1-phosphate. ATP + L-Xylulose <=> ADP + L-Xylulose 1-phosphate (R01902, EC 2.7.1.5). Catalysed by rhamnulokinase: FBF35_02235.
- L-Arabinose <=> L-Ribulose (R01761, EC 5.3.1.4). Catalysed by L-arabinose isomerase: araA (FBF35_07185).
- O-Succinyl-L-homoserine <=> 2-Oxobutanoate. O-Succinyl-L-homoserine + H2O <=> 2-Oxobutanoate + Succinate + Ammonia (R00999, EC 2.5.1.48). Catalysed by cystathionine gamma-synthase: FBF35_01245.
- O-Succinyl-L-homoserine <=> L-Homocysteine. O-Succinyl-L-homoserine + Hydrogen sulfide <=> L-Homocysteine + Succinate (R01288, EC 2.5.1.48). Catalysed by cystathionine gamma-synthase: FBF35_01245.
- Nicotinate D-ribonucleotide <=> Nicotinate. Nicotinate D-ribonucleotide + Diphosphate + ADP + Orthophosphate <=> Nicotinate + 5-Phospho-alpha-D-ribose 1-diphosphate + ATP + H2O + H+ (R01724, EC 6.3.4.21). Catalysed by nicotinate phosphoribosyltransferase: FBF35_07105.
- Nicotinate <=> Nicotinamide. Nicotinamide + H2O <=> Nicotinate + Ammonia (R01268, EC 3.5.1.19). Catalysed by nicotinamidase/pyrazinamidase: FBF35_02345.
- Nicotinate D-ribonucleotide <=> Deamino-NAD+. Deamino-NAD+ + H2O <=> AMP + Nicotinate D-ribonucleotide (R03004, EC 3.6.1.22). Catalysed by NAD+ diphosphatase: nudC (FBF35_07060).
- Nicotinate D-ribonucleotide <=> Nicotinate D-ribonucleoside. Nicotinate D-ribonucleotide + H2O <=> Nicotinate D-ribonucleoside + Orthophosphate (R03346, EC 3.1.3.5). Catalysed by 5'-nucleotidase: FBF35_00240, FBF35_08400; 5'-nucleotidase: FBF35_09155.
- Nicotinate D-ribonucleoside <=> Nicotinate. Nicotinate D-ribonucleoside + Orthophosphate <=> Nicotinate + alpha-D-Ribose 1-phosphate + H+ (R02295, EC 2.4.2.1). Catalysed by purine-nucleoside phosphorylase: FBF35_03755; purine-nucleoside phosphorylase: deoD.
- NAD+ <=> NADP+. ATP + NAD+ <=> ADP + NADP+ (R00104, EC 2.7.1.23). Catalysed by NAD+ kinase: FBF35_04945.
- NAD+ <=> Nicotinamide. NAD+ + Histone N6-acetyl-L-lysine + H2O <=> Nicotinamide + Histone-L-lysine + O-Acetyl-ADP-ribose + H+ (R10633, EC 2.3.1.286). Catalysed by NAD-dependent protein deacetylase/lipoamidase: FBF35_08305.
- NAD+ <=> Nicotinamide. NAD+ + Protein N6-acetyl-L-lysine + H2O <=> Nicotinamide + Protein lysine + O-Acetyl-ADP-ribose + H+ (R10634, EC 2.3.1.286). Catalysed by NAD-dependent protein deacetylase/lipoamidase: FBF35_08305.
- dGDP <=> dGTP. dGTP + Pyruvate <=> dGDP + Phosphoenolpyruvate (R01858, EC 2.7.1.40). Catalysed by pyruvate kinase: pyk.
- dGDP <=> dGMP. ATP + dGMP <=> ADP + dGDP (R02090, EC 2.7.4.8). Catalysed by guanylate kinase: FBF35_05265.
- dCDP <=> dCMP. ATP + dCMP <=> ADP + dCDP (R01665, EC 2.7.4.25). Catalysed by CMP/dCMP kinase: cmk.
- Links Enzyme N6-(lipoyl)lysine + 4-Methyl-2-oxopentanoate and [Dihydrolipoyllysine-residue (2-methylpropanoyl)transferase] S-(3-methylbutanoyl)dihydrolipoyllysine. 4-Methyl-2-oxopentanoate + Enzyme N6-(lipoyl)lysine <=> [Dihydrolipoyllysine-residue (2-methylpropanoyl)transferase] S-(3-methylbutanoyl)dihydrolipoyllysine + CO2 (R01702, EC 1.2.4.4). Catalysed by 2-oxoisovalerate dehydrogenase E1 component: FBF35_02265.
- L-Alanine <=> D-Alanine (R00401, EC 5.1.1.1). Catalysed by alanine racemase: alr (FBF35_08515).
- Indole <=> L-Tryptophan. L-Serine + Indole <=> L-Tryptophan + H2O (R00674, EC 4.2.1.20). Catalysed by tryptophan synthase alpha chain: FBF35_05635; tryptophan synthase beta chain: trpB.

Name of this pathway: Metabolic pathways - Schaalia odontolytica
KEGG pathway soo01100
